Path2Models BMID000000141181: beta-Alanine metabolism
Organism: Corynebacterium diphtheriae (strain ATCC 700971 / NCTC 13129 / Biotype gravis)
4 reactions and 4 genes.
The model assigns no subsystems; reactions are grouped by the KEGG pathway of their KEGG reaction, so a group may be only a fragment of its pathway. Arrows are two-way because the pipeline did not curate directions.

1. 4-aminobutanal:NAD+ 1-oxidoreductase, EC 1.2.1.-, 1.2.1.19, 1.2.1.3
   H2O + 4-ammoniobutanal + NAD(+) <-> 2 H(+) + NADH(2-) + 4-aminobutanoate  (intracellular)
   Genes: DIP2115

2. 3-aminopropanal:NAD+ oxidoreductase, EC 1.2.1.-, 1.2.1.19, 1.2.1.3, 1.2.1.5, 1.2.1.8
   H2O + 3-ammoniopropanal + NAD(+) <-> 2 H(+) + NADH(2-) + beta-alanine zwitterion  (intracellular)
   Genes: DIP2115

3. (R)-Pantoate:beta-alanine ligase (AMP-forming), EC 6.3.2.1
   H(+) + diphosphate(3-) + AMP + (R)-pantothenate <-> beta-alanine zwitterion + ATP + (R)-pantoate  (intracellular)
   Genes: DIP1993 or DIP2357

4. 3-Hydroxypropionyl-CoA hydro-lyase, EC 4.2.1.116, 4.2.1.17
   H2O + acryloyl-CoA(4-) <-> 3-hydroxypropanoyl-CoA(4-)  (intracellular)
   Genes: DIP0789

Genes: DIP2115, DIP0789, DIP1993, DIP2357